MetaCyc:L-lysine biosynthesis VI in an organism or community that the file does not name
Subsystem of Model Exported from COBRA Toolbox (emilpaulitz/PCM), a genome-scale metabolic model of an organism or community that the file does not name. It holds 14 reactions and 9 genes.

reaction | equation | compartment | EC | gene rule | PMID
ATP:L-aspartate 4-phosphotransferase | Adenosine 5-triphosphate + Aspartate + 69.2267 prot_G00142 -> Adenosine 5-diphosphate + Aspartyl-4-phosphate | chloroplast | 2.7.2.4 | ATws_4_1G38020 | -
L-Aspartate-4-semialdehyde:NADP+ oxidoreductase (phosphorylating) (reversible) | NADPH + H+, proton + Aspartyl-4-phosphate + 0.447296 prot_standard -> NADP+ + Orthophosphate + Aspartate 4-semialdehyde | chloroplast | 1.2.1.11 | - | -
Tetrahydrodipicolinate synthase | Pyruvate + Aspartate 4-semialdehyde + 0.0201081 prot_G00634 -> H2O, water + H+, proton + (2S,4S)-4-Hydroxy-2,3,4,5-tetrahydrodipicolinate | chloroplast | 4.3.3.7 | ATws_4_2G43960 | -
DAP aminotransferase | H2O, water + Glutamate + H+, proton + 2,3,4,5-Tetrahydrodipicolinate + 0.614898 prot_G00997 -> alpha-Ketoglutarate, 2-Oxoglutarate + Diaminopimelate | chloroplast | 2.6.1.83 | ATws_4_4G40950 | -
LL-2,6-diaminoheptanedioate:2-oxoglutarate aminotransferase | alpha-Ketoglutarate, 2-Oxoglutarate + Diaminopimelate + 0.614898 prot_G00997 -> H2O, water + Glutamate + H+, proton + 2,3,4,5-Tetrahydrodipicolinate | chloroplast | 2.6.1.83 | ATws_4_4G40950 | -
LL-2,6-diaminoheptanedioate:2-oxoglutarate aminotransferase (reversible) | H2O, water + Glutamate + H+, proton + 2,3,4,5-Tetrahydrodipicolinate + 0.614898 prot_G00997 -> alpha-Ketoglutarate, 2-Oxoglutarate + Diaminopimelate | chloroplast | 2.6.1.83 | ATws_4_4G40950 | -
LL-2,6-Diaminoheptanedioate 2-epimerase | Diaminopimelate + 0.070395 prot_G00658 -> meso-Diaminopimelate | chloroplast | 5.1.1.7 | ATws_4_3G48870 | -
DAP decarboxylase | H+, proton + meso-Diaminopimelate + 0.795243 prot_G00936 -> CO2, carbon dioxide + Lysine | chloroplast | 4.1.1.20 | ATws_4_3G23480 | -
DAP decarboxylase | H+, proton + meso-Diaminopimelate + 0.804863 prot_G01287 -> CO2, carbon dioxide + Lysine | chloroplast | 4.1.1.20 | ATws_4_5G20020 | -
LL-2,6-Diaminoheptanedioate 2-epimerase (reversible) | meso-Diaminopimelate + 0.070395 prot_G00658 -> Diaminopimelate | chloroplast | 5.1.1.7 | ATws_4_3G48870 | -
L-Aspartate-4-semialdehyde:NADP+ oxidoreductase (phosphorylating) | NADP+ + Orthophosphate + Aspartate 4-semialdehyde + 0.447296 prot_standard -> NADPH + H+, proton + Aspartyl-4-phosphate | chloroplast | 1.2.1.11 | - | -
ATP:L-aspartate 4-phosphotransferase | Adenosine 5-triphosphate + Aspartate + 42.631 prot_G00849 -> Adenosine 5-diphosphate + Aspartyl-4-phosphate | chloroplast | 2.7.2.4 | ATws_4_3G11090 | -
ATP:L-aspartate 4-phosphotransferase | Adenosine 5-triphosphate + Aspartate + 69.8682 prot_G01124 -> Adenosine 5-diphosphate + Aspartyl-4-phosphate | chloroplast | 2.7.2.4 | ATws_4_4G27160 | -
ATP:L-aspartate 4-phosphotransferase | Adenosine 5-triphosphate + Aspartate + 43.3834 prot_G01394 -> Adenosine 5-diphosphate + Aspartyl-4-phosphate | chloroplast | 2.7.2.4 | ATws_4_5G21050 | -

Genes: ATws_4_4G40950, ATws_4_3G23480, ATws_4_5G20020, ATws_4_2G43960, ATws_4_1G38020, ATws_4_3G11090, ATws_4_4G27160, ATws_4_5G21050, ATws_4_3G48870